One subsystem of Result_N_pharaonis_iOG654 (ankueken/SCC), a genome-scale metabolic model of an organism or community that the file does not name: 9 reactions.
The model file names no subsystems; reactions are grouped by the subsystem or pathway that their identifiers have in BiGG, VMH, KEGG or MetaCyc, so a group may be only a fragment of its pathway.

- ATP + NAD+ => NADP+ + ADP + H+. ATP:NAD+ 2'-phosphotransferase, no gene assigned.
- ATP + Nicotinamide D-ribonucleotide => Pyrophosphate + NAD+. ATP:nicotinamide-nucleotide adenylyltransferase, no gene assigned.
- Oxygen + L-Aspartate => Iminoaspartate + H2O2 + H+. 1.4.3.16, no gene assigned.
- Glycerone phosphate + Iminoaspartate => 2 H2O + Orthophosphate + Pyridine-2,3-dicarboxylate. 4.1.99.-, no gene assigned.
- 5-Phospho-alpha-D-ribose 1-diphosphate + Pyridine-2,3-dicarboxylate + H+ => Pyrophosphate + CO2 + Nicotinate D-ribonucleotide. Nicotinate-nucleotide:pyrophosphate phosphoribosyltransferase, no gene assigned.
- ATP + Nicotinate D-ribonucleotide => Pyrophosphate + Deamino-NAD+. ATP:nicotinamide-nucleotide adenylyltransferase, no gene assigned.
- H2O + ATP + Deamino-NAD+ + L-Glutamine => Pyrophosphate + NAD+ + L-Glutamate + AMP + 2 H+. Deamido-NAD+:L-glutamine amido-ligase (AMP-forming), no gene assigned.
- H2O + Nicotinate D-ribonucleotide => Orthophosphate + Nicotinate D-ribonucleoside. Nicotinate D-ribonucleotide phosphohydrolase, no gene assigned.
- 5-Phospho-alpha-D-ribose 1-diphosphate + Nicotinate => Pyrophosphate + Nicotinate D-ribonucleotide. Nicotinate D-ribonucleotide:pyrophosphate phosphoribosyltransferase, no gene assigned.

Subsystem: Nicotinate and nicotinamide metabolism